One subsystem of KBase model GCF_000016165.1, a genome-scale metabolic model of Desulforamulus reducens MI-1: 4 reactions and 7 genes.
The model file names no subsystems; reactions are grouped by the subsystem or pathway that their identifiers have in BiGG, VMH, KEGG or MetaCyc, so a group may be only a fragment of its pathway.

reaction | equation | compartment | EC | gene rule | PMID
Na+/Proline-L symporter | L-Proline [extracellular space] + Na+ [extracellular space] <=> L-Proline [cytosol] + Na+ [cytosol] | several | - | DRED_RS16970 | -
L-lactate reversible transport via proton symport | H+ [extracellular space] + L-Lactate [extracellular space] <=> H+ [cytosol] + L-Lactate [cytosol] | several | - | DRED_RS11785 and DRED_RS11700 and DRED_RS11705 | -
phosphate transport in/out via three Na+ symporter | Phosphate [extracellular space] + 3 Na+ [extracellular space] <=> Phosphate [cytosol] + 3 Na+ [cytosol] | several | 2.A.58.-.- | DRED_RS08500 and DRED_RS14640 and DRED_RS07460 | -
calcium transport in/out via proton antiporter | Ca2+ [extracellular space] + H+ [cytosol] => Ca2+ [cytosol] + H+ [extracellular space] | several | 2.A.19.-.- | - | -

Genes: DRED_RS16970, DRED_RS11785, DRED_RS11700, DRED_RS11705, DRED_RS08500, DRED_RS14640, DRED_RS07460

Subsystem: Transport, extracellular